One subsystem of Path2Models BMID000000141579, a genome-scale metabolic model of Pseudomonas entomophila (strain L48): 8 reactions and 12 genes.
The model assigns no subsystems; reactions are grouped by the KEGG pathway of their KEGG reaction, so a group may be only a fragment of its pathway. Arrows are two-way because the pipeline did not curate directions.

reaction | equation | compartment | EC | gene rule | PMID
biphenyl,NADH2:oxygen oxidoreductase (2,3-hydroxylating) | H(+) + NADH(2-) + biphenyl + dioxygen <-> (1S,2R)-3-phenylcyclohexa-3,5-diene-1,2-diol + NAD(+) | intracellular | 1.14.12.18 | PSEEN_RS14475 [PSEEN3126] | -
biphenyl,NADH:oxygen oxidoreductase (2,3-hydroxylating) | H(+) + biphenyl + dioxygen + NADPH <-> (1S,2R)-3-phenylcyclohexa-3,5-diene-1,2-diol + NADP(+) | intracellular | 1.14.12.18 | PSEEN_RS14475 [PSEEN3126] | -
R05262 | H(+) + dioxygen + NADPH + 4-chlorobiphenyl <-> NADP(+) + (1S,2R)-3-(4-chlorophenyl)cyclohexa-3,5-diene-1,2-diol | intracellular | 1.14.12.18 | PSEEN_RS14475 [PSEEN3126] | -
biphenyl,NADH:oxygen oxidoreductase (2,3-hydroxylating) | H(+) + NADH(2-) + dioxygen + 4-chlorobiphenyl <-> (1S,2R)-3-(4-chlorophenyl)cyclohexa-3,5-diene-1,2-diol + NAD(+) | intracellular | 1.14.12.18 | PSEEN_RS14475 [PSEEN3126] | -
salicylate,NADH:oxygen oxidoreductase (1-hydroxylating, decarboxylating) | 2 H(+) + NADH(2-) + salicylate + dioxygen <-> CO(2) + catechol + H2O + NAD(+) | intracellular | 1.14.13.1 | PSEEN_RS12060 [PSEEN2596] or MetaCyc_GJB8_2464_MONOMER | -
acetaldehyde:NAD+ oxidoreductase (CoA-acetylating) | H(+) + NADH(2-) + acetyl-CoA(4-) <-> CoA + acetaldehyde + NAD(+) | intracellular | 1.2.1.10 | MetaCyc_GJB8_1928_MONOMER or MetaCyc_GJB8_2454_MONOMER or MetaCyc_GJB8_2657_MONOMER or MetaCyc_GJB8_2744_MONOMER or MetaCyc_GJB8_2947_MONOMER or MetaCyc_GJB8_5128_MONOMER | -
4-hydroxy-2-oxopentanoate pyruvate-lyase (acetaldehyde-forming) | pyruvate + acetaldehyde <-> 4-hydroxy-2-oxopentanoate | intracellular | 4.1.3.39 | PSEEN_RS04525 [PSEEN0975] | -
R03966 | (3E)-2-oxohex-3-enedioate <-> (3E)-2-oxohex-3-enedioate | intracellular | 5.3.2.-, 5.3.2.6 | PSEEN_RS09005 [PSEEN1931] or PSEEN_RS22010 [PSEEN4760] | -

Subsystem: Dioxin degradation